Pathway: Fatty acid metabolism - Janthinobacterium sp. B9-8
KEGG pathway jab01212
Organism: Janthinobacterium sp. B9-8 (Prokaryotes > Bacteria > Betaproteobacteria > Janthinobacterium)
The steps and any description are KEGG's general ones. This genome's genes are matched to them by orthology.
Class: Pathway map

[Fatty acid biosynthesis, elongation (module M00083, complete in this genome)]
(1) Acetyl-[acyl-carrier protein] + Malonyl-[acyl-carrier protein] => Acetoacetyl-[acp]. Acetyl-[acyl-carrier protein] + Malonyl-[acyl-carrier protein] <=> Acetoacetyl-[acp] + CO2 + Acyl-carrier protein (R04355, EC 2.3.1.179, 2.3.1.41). Catalysed by 3-oxoacyl-[acyl-carrier-protein] synthase I: VN23_07170; 3-oxoacyl-[acyl-carrier-protein] synthase II: VN23_07185, VN23_14905.
(2) Acetoacetyl-[acp] => (3R)-3-Hydroxybutanoyl-[acyl-carrier protein]. (3R)-3-Hydroxybutanoyl-[acyl-carrier protein] + NADP+ <=> Acetoacetyl-[acp] + NADPH + H+ (R04533, EC 1.1.1.100). Catalysed by 3-oxoacyl-[acyl-carrier protein] reductase: fabG (VN23_07180), VN23_09705, fabG (VN23_14915).
(3) (3R)-3-Hydroxybutanoyl-[acyl-carrier protein] => But-2-enoyl-[acyl-carrier protein]. (3R)-3-Hydroxybutanoyl-[acyl-carrier protein] <=> But-2-enoyl-[acyl-carrier protein] + H2O (R04428, EC 4.2.1.59). Catalysed by 3-hydroxyacyl-[acyl-carrier-protein] dehydratase: VN23_05965.
(4) But-2-enoyl-[acyl-carrier protein] => Butyryl-[acp]. Butyryl-[acp] + NAD+ <=> But-2-enoyl-[acyl-carrier protein] + NADH + H+ (R04429, EC 1.3.1.9). Catalysed by enoyl-[acyl-carrier protein] reductase I: VN23_00645, VN23_16410. Alternatively: Butyryl-[acp] + NADP+ <=> But-2-enoyl-[acyl-carrier protein] + NADPH + H+ (R04430, EC 1.3.1.10). Catalysed by enoyl-[acyl-carrier protein] reductase I: VN23_00645, VN23_16410.
(5) Butyryl-[acp] + Malonyl-[acyl-carrier protein] => 3-Oxohexanoyl-[acp]. Butyryl-[acp] + Malonyl-[acyl-carrier protein] <=> 3-Oxohexanoyl-[acp] + CO2 + Acyl-carrier protein (R04952, EC 2.3.1.179, 2.3.1.41). Catalysed by 3-oxoacyl-[acyl-carrier-protein] synthase I: VN23_07170; 3-oxoacyl-[acyl-carrier-protein] synthase II: VN23_07185, VN23_14905.
(6) 3-Oxohexanoyl-[acp] => (3R)-3-Hydroxyhexanoyl-[acyl-carrier protein]. (3R)-3-Hydroxyhexanoyl-[acyl-carrier protein] + NADP+ <=> 3-Oxohexanoyl-[acp] + NADPH + H+ (R04953, EC 1.1.1.100). Catalysed by 3-oxoacyl-[acyl-carrier protein] reductase: fabG, VN23_09705.
(7) (3R)-3-Hydroxyhexanoyl-[acyl-carrier protein] => trans-Hex-2-enoyl-[acp]. (3R)-3-Hydroxyhexanoyl-[acyl-carrier protein] <=> trans-Hex-2-enoyl-[acp] + H2O (R04954, EC 4.2.1.59). Catalysed by 3-hydroxyacyl-[acyl-carrier-protein] dehydratase: VN23_05965.
(8) trans-Hex-2-enoyl-[acp] => Hexanoyl-[acp]. Hexanoyl-[acp] + NAD+ <=> trans-Hex-2-enoyl-[acp] + NADH + H+ (R04955, EC 1.3.1.9). Catalysed by enoyl-[acyl-carrier protein] reductase I: VN23_00645, VN23_16410. Alternatively: Hexanoyl-[acp] + NADP+ <=> trans-Hex-2-enoyl-[acp] + NADPH + H+ (R04956, EC 1.3.1.10). Catalysed by enoyl-[acyl-carrier protein] reductase I: VN23_00645, VN23_16410.
(9) Hexanoyl-[acp] + Malonyl-[acyl-carrier protein] => 3-Oxooctanoyl-[acp]. Hexanoyl-[acp] + Malonyl-[acyl-carrier protein] <=> 3-Oxooctanoyl-[acp] + CO2 + Acyl-carrier protein (R04957, EC 2.3.1.179, 2.3.1.41). Catalysed by 3-oxoacyl-[acyl-carrier-protein] synthase I: VN23_07170; 3-oxoacyl-[acyl-carrier-protein] synthase II: VN23_07185, VN23_14905.
(10) 3-Oxooctanoyl-[acp] => (3R)-3-Hydroxyoctanoyl-[acyl-carrier protein]. (3R)-3-Hydroxyoctanoyl-[acyl-carrier protein] + NADP+ <=> 3-Oxooctanoyl-[acp] + NADPH + H+ (R04536, EC 1.1.1.100). Catalysed by 3-oxoacyl-[acyl-carrier protein] reductase: fabG, VN23_09705.
(11) (3R)-3-Hydroxyoctanoyl-[acyl-carrier protein] => trans-Oct-2-enoyl-[acp]. (3R)-3-Hydroxyoctanoyl-[acyl-carrier protein] <=> trans-Oct-2-enoyl-[acp] + H2O (R04537, EC 4.2.1.59). Catalysed by 3-hydroxyacyl-[acyl-carrier-protein] dehydratase: VN23_05965.
(12) trans-Oct-2-enoyl-[acp] => Octanoyl-[acp]. Octanoyl-[acp] + NAD+ <=> trans-Oct-2-enoyl-[acp] + NADH + H+ (R04958, EC 1.3.1.9). Catalysed by enoyl-[acyl-carrier protein] reductase I: VN23_00645, VN23_16410. Alternatively: Octanoyl-[acp] + NADP+ <=> trans-Oct-2-enoyl-[acp] + NADPH + H+ (R04959, EC 1.3.1.10). Catalysed by enoyl-[acyl-carrier protein] reductase I: VN23_00645, VN23_16410.
(13) Octanoyl-[acp] + Malonyl-[acyl-carrier protein] => 3-Oxodecanoyl-[acp]. Octanoyl-[acp] + Malonyl-[acyl-carrier protein] <=> 3-Oxodecanoyl-[acp] + CO2 + Acyl-carrier protein (R04960, EC 2.3.1.179, 2.3.1.41). Catalysed by 3-oxoacyl-[acyl-carrier-protein] synthase I: VN23_07170; 3-oxoacyl-[acyl-carrier-protein] synthase II: VN23_07185, VN23_14905.
(14) 3-Oxodecanoyl-[acp] => (3R)-3-Hydroxydecanoyl-[acyl-carrier protein]. (3R)-3-Hydroxydecanoyl-[acyl-carrier protein] + NADP+ <=> 3-Oxodecanoyl-[acp] + NADPH (R04534, EC 1.1.1.100). Catalysed by 3-oxoacyl-[acyl-carrier protein] reductase: fabG, VN23_09705.
(15) (3R)-3-Hydroxydecanoyl-[acyl-carrier protein] => trans-Dec-2-enoyl-[acp]. (3R)-3-Hydroxydecanoyl-[acyl-carrier protein] <=> trans-Dec-2-enoyl-[acp] + H2O (R04535, EC 4.2.1.59). Catalysed by 3-hydroxyacyl-[acyl-carrier-protein] dehydratase: VN23_05965.
(16) trans-Dec-2-enoyl-[acp] => Decanoyl-[acp]. Decanoyl-[acp] + NAD+ <=> trans-Dec-2-enoyl-[acp] + NADH + H+ (R04961, EC 1.3.1.9). Catalysed by enoyl-[acyl-carrier protein] reductase I: VN23_00645, VN23_16410. Alternatively: Decanoyl-[acp] + NADP+ <=> trans-Dec-2-enoyl-[acp] + NADPH + H+ (R04962, EC 1.3.1.10). Catalysed by enoyl-[acyl-carrier protein] reductase I: VN23_00645, VN23_16410.
(17) Decanoyl-[acp] + Malonyl-[acyl-carrier protein] => 3-Oxododecanoyl-[acp]. Decanoyl-[acp] + Malonyl-[acyl-carrier protein] <=> 3-Oxododecanoyl-[acp] + CO2 + Acyl-carrier protein (R04963, EC 2.3.1.179, 2.3.1.41). Catalysed by 3-oxoacyl-[acyl-carrier-protein] synthase I: VN23_07170; 3-oxoacyl-[acyl-carrier-protein] synthase II: VN23_07185, VN23_14905.
(18) 3-Oxododecanoyl-[acp] => (3R)-3-Hydroxydodecanoyl-[acyl-carrier protein]. (3R)-3-Hydroxydodecanoyl-[acyl-carrier protein] + NADP+ <=> 3-Oxododecanoyl-[acp] + NADPH + H+ (R04964, EC 1.1.1.100). Catalysed by 3-oxoacyl-[acyl-carrier protein] reductase: fabG, VN23_09705.
(19) (3R)-3-Hydroxydodecanoyl-[acyl-carrier protein] => trans-Dodec-2-enoyl-[acp]. (3R)-3-Hydroxydodecanoyl-[acyl-carrier protein] <=> trans-Dodec-2-enoyl-[acp] + H2O (R04965, EC 4.2.1.59). Catalysed by 3-hydroxyacyl-[acyl-carrier-protein] dehydratase: VN23_05965.
(20) trans-Dodec-2-enoyl-[acp] => Dodecanoyl-[acyl-carrier protein]. Dodecanoyl-[acyl-carrier protein] + NAD+ <=> trans-Dodec-2-enoyl-[acp] + NADH + H+ (R04724, EC 1.3.1.9). Catalysed by enoyl-[acyl-carrier protein] reductase I: VN23_00645, VN23_16410. Alternatively: Dodecanoyl-[acyl-carrier protein] + NADP+ <=> trans-Dodec-2-enoyl-[acp] + NADPH + H+ (R04725, EC 1.3.1.10). Catalysed by enoyl-[acyl-carrier protein] reductase I: VN23_00645, VN23_16410.
(21) Dodecanoyl-[acyl-carrier protein] + Malonyl-[acyl-carrier protein] => 3-Oxotetradecanoyl-[acp]. Dodecanoyl-[acyl-carrier protein] + Malonyl-[acyl-carrier protein] <=> 3-Oxotetradecanoyl-[acp] + CO2 + Acyl-carrier protein (R04726, EC 2.3.1.179, 2.3.1.41). Catalysed by 3-oxoacyl-[acyl-carrier-protein] synthase I: VN23_07170; 3-oxoacyl-[acyl-carrier-protein] synthase II: VN23_07185, VN23_14905.
(22) 3-Oxotetradecanoyl-[acp] => (3R)-3-Hydroxytetradecanoyl-[acyl-carrier protein]. (3R)-3-Hydroxytetradecanoyl-[acyl-carrier protein] + NADP+ <=> 3-Oxotetradecanoyl-[acp] + NADPH + H+ (R04566, EC 1.1.1.100). Catalysed by 3-oxoacyl-[acyl-carrier protein] reductase: fabG, VN23_09705.
(23) (3R)-3-Hydroxytetradecanoyl-[acyl-carrier protein] => trans-Tetradec-2-enoyl-[acp]. (3R)-3-Hydroxytetradecanoyl-[acyl-carrier protein] <=> trans-Tetradec-2-enoyl-[acp] + H2O (R04568, EC 4.2.1.59). Catalysed by 3-hydroxyacyl-[acyl-carrier-protein] dehydratase: VN23_05965.
(24) trans-Tetradec-2-enoyl-[acp] => Tetradecanoyl-[acp]. Tetradecanoyl-[acp] + NAD+ <=> trans-Tetradec-2-enoyl-[acp] + NADH + H+ (R04966, EC 1.3.1.9). Catalysed by enoyl-[acyl-carrier protein] reductase I: VN23_00645, VN23_16410. Alternatively: Tetradecanoyl-[acp] + NADP+ <=> trans-Tetradec-2-enoyl-[acp] + NADPH + H+ (R04967, EC 1.3.1.10). Catalysed by enoyl-[acyl-carrier protein] reductase I: VN23_00645, VN23_16410.
(25) Tetradecanoyl-[acp] + Malonyl-[acyl-carrier protein] => 3-Oxohexadecanoyl-[acp]. Tetradecanoyl-[acp] + Malonyl-[acyl-carrier protein] <=> 3-Oxohexadecanoyl-[acp] + CO2 + Acyl-carrier protein (R04968, EC 2.3.1.179, 2.3.1.41). Catalysed by 3-oxoacyl-[acyl-carrier-protein] synthase I: VN23_07170; 3-oxoacyl-[acyl-carrier-protein] synthase II: VN23_07185, VN23_14905.
(26) 3-Oxohexadecanoyl-[acp] => (3R)-3-Hydroxypalmitoyl-[acyl-carrier protein]. (3R)-3-Hydroxypalmitoyl-[acyl-carrier protein] + NADP+ <=> 3-Oxohexadecanoyl-[acp] + NADPH + H+ (R04543, EC 1.1.1.100). Catalysed by 3-oxoacyl-[acyl-carrier protein] reductase: fabG, VN23_09705.
(27) (3R)-3-Hydroxypalmitoyl-[acyl-carrier protein] => trans-Hexadec-2-enoyl-[acp]. (3R)-3-Hydroxypalmitoyl-[acyl-carrier protein] <=> trans-Hexadec-2-enoyl-[acp] + H2O (R04544, EC 4.2.1.59). Catalysed by 3-hydroxyacyl-[acyl-carrier-protein] dehydratase: VN23_05965.
(28) trans-Hexadec-2-enoyl-[acp] => Hexadecanoyl-[acp]. Hexadecanoyl-[acp] + NAD+ <=> trans-Hexadec-2-enoyl-[acp] + NADH + H+ (R04969, EC 1.3.1.9). Catalysed by enoyl-[acyl-carrier protein] reductase I: VN23_00645, VN23_16410. Alternatively: Hexadecanoyl-[acp] + NADP+ <=> trans-Hexadec-2-enoyl-[acp] + NADPH + H+ (R04970, EC 1.3.1.10). Catalysed by enoyl-[acyl-carrier protein] reductase I: VN23_00645, VN23_16410.

[Fatty acid biosynthesis, initiation (module M00082, complete in this genome)]
(1) Acetyl-CoA => Malonyl-CoA. ATP + Acetyl-CoA + HCO3- <=> ADP + Orthophosphate + Malonyl-CoA (R00742, EC 6.4.1.2). Catalysed by acetyl-CoA carboxylase, biotin carboxylase subunit: VN23_01320; acetyl-CoA carboxylase carboxyl transferase subunit alpha: VN23_08510; acetyl-CoA carboxylase carboxyl transferase subunit beta: VN23_06810; acetyl-CoA carboxylase biotin carboxyl carrier protein: VN23_01325.
(2) Malonyl-CoA => Malonyl-[acyl-carrier protein]. Malonyl-CoA + Acyl-carrier protein <=> CoA + Malonyl-[acyl-carrier protein] (R01626, EC 2.3.1.39). Catalysed by [acyl-carrier-protein] S-malonyltransferase: VN23_14920.
(3) From the substrate of step 1: Acetyl-CoA => Acetyl-[acyl-carrier protein]. Reaction R01624. No gene is listed for this step.
(4) Acetyl-[acyl-carrier protein] + Malonyl-[acyl-carrier protein] => Acetoacetyl-[acp]. Reaction R04355 (VN23_07170, VN23_07185, VN23_14905), as in step 1 of module M00083.
- Alternative to steps 3-4: Acetyl-CoA + Malonyl-[acyl-carrier protein] => Acetoacetyl-[acp]. Acetyl-CoA + Malonyl-[acyl-carrier protein] <=> Acetoacetyl-[acp] + CoA + CO2 (R10707, EC 2.3.1.180). Catalysed by 3-oxoacyl-[acyl-carrier-protein] synthase III: VN23_04990, VN23_14925.

[Further reactions]
- (S)-3-Hydroxyhexadecanoyl-CoA <=> 3-Oxopalmitoyl-CoA. (S)-3-Hydroxyhexadecanoyl-CoA + NAD+ <=> 3-Oxopalmitoyl-CoA + NADH + H+ (R04737, EC 1.1.1.35). Catalysed by 3-hydroxyacyl-CoA dehydrogenase: VN23_08630.
- 3-Oxopalmitoyl-CoA <=> Tetradecanoyl-CoA + Acetyl-CoA. Tetradecanoyl-CoA + Acetyl-CoA <=> CoA + 3-Oxopalmitoyl-CoA (R03991, EC 2.3.1.16). Catalysed by acetyl-CoA acyltransferase: VN23_08625.
- (S)-3-Hydroxytetradecanoyl-CoA <=> 3-Oxotetradecanoyl-CoA. (S)-3-Hydroxytetradecanoyl-CoA + NAD+ <=> 3-Oxotetradecanoyl-CoA + NADH (R04739, EC 1.1.1.35). Catalysed by 3-hydroxyacyl-CoA dehydrogenase: VN23_08630.
- 3-Oxotetradecanoyl-CoA <=> Lauroyl-CoA + Acetyl-CoA. Lauroyl-CoA + Acetyl-CoA <=> CoA + 3-Oxotetradecanoyl-CoA (R03858, EC 2.3.1.16). Catalysed by acetyl-CoA acyltransferase: VN23_08625.
- (S)-3-Hydroxydodecanoyl-CoA <=> 3-Oxododecanoyl-CoA. (S)-3-Hydroxydodecanoyl-CoA + NAD+ <=> 3-Oxododecanoyl-CoA + NADH + H+ (R04741, EC 1.1.1.35). Catalysed by 3-hydroxyacyl-CoA dehydrogenase: VN23_08630.
- 3-Oxododecanoyl-CoA <=> Decanoyl-CoA + Acetyl-CoA. Decanoyl-CoA + Acetyl-CoA <=> CoA + 3-Oxododecanoyl-CoA (R04742, EC 2.3.1.16). Catalysed by acetyl-CoA acyltransferase: VN23_08625.
- (S)-Hydroxydecanoyl-CoA <=> 3-Oxodecanoyl-CoA. (S)-Hydroxydecanoyl-CoA + NAD+ <=> 3-Oxodecanoyl-CoA + NADH + H+ (R04743, EC 1.1.1.35). Catalysed by 3-hydroxyacyl-CoA dehydrogenase: VN23_08630.
- 3-Oxodecanoyl-CoA <=> Octanoyl-CoA + Acetyl-CoA. Octanoyl-CoA + Acetyl-CoA <=> CoA + 3-Oxodecanoyl-CoA (R03778, EC 2.3.1.16). Catalysed by acetyl-CoA acyltransferase: VN23_08625.
- (S)-3-Hydroxyoctanoyl-CoA <=> 3-Oxooctanoyl-CoA. (S)-3-Hydroxyoctanoyl-CoA + NAD+ <=> 3-Oxooctanoyl-CoA + NADH + H+ (R04745, EC 1.1.1.35). Catalysed by 3-hydroxyacyl-CoA dehydrogenase: VN23_08630.
- 3-Oxooctanoyl-CoA <=> Hexanoyl-CoA + Acetyl-CoA. Hexanoyl-CoA + Acetyl-CoA <=> CoA + 3-Oxooctanoyl-CoA (R04747, EC 2.3.1.16). Catalysed by acetyl-CoA acyltransferase: VN23_08625.
- (S)-Hydroxyhexanoyl-CoA <=> 3-Oxohexanoyl-CoA. (S)-Hydroxyhexanoyl-CoA + NAD+ <=> 3-Oxohexanoyl-CoA + NADH + H+ (R04748, EC 1.1.1.35). Catalysed by 3-hydroxyacyl-CoA dehydrogenase: VN23_08630.
- 3-Oxohexanoyl-CoA <=> Butanoyl-CoA + Acetyl-CoA. Acetyl-CoA + Butanoyl-CoA <=> CoA + 3-Oxohexanoyl-CoA (R01177, EC 2.3.1.16, 2.3.1.9). Catalysed by acetyl-CoA C-acetyltransferase: VN23_01070; acetyl-CoA acyltransferase: VN23_08625.
- (S)-3-Hydroxybutanoyl-CoA <=> Acetoacetyl-CoA. (S)-3-Hydroxybutanoyl-CoA + NAD+ <=> Acetoacetyl-CoA + NADH + H+ (R01975, EC 1.1.1.35). Catalysed by 3-hydroxyacyl-CoA dehydrogenase: VN23_08630.
- Acetoacetyl-CoA <=> Acetyl-CoA. 2 Acetyl-CoA <=> CoA + Acetoacetyl-CoA (R00238, EC 2.3.1.16, 2.3.1.9). Catalysed by acetyl-CoA C-acetyltransferase: VN23_01070; acetyl-CoA acyltransferase: VN23_08625.
- Hexadecanoic acid => Palmitoyl-CoA. ATP + Hexadecanoic acid + CoA <=> AMP + Palmitoyl-CoA + Diphosphate (R01280, EC 6.2.1.3). Catalysed by long-chain-fatty-acid---CoA ligase: VN23_04400.
- Hexadecanoyl-[acp] => 3-Oxostearoyl-[acp]. Hexadecanoyl-[acp] + Malonyl-[acyl-carrier protein] <=> 3-Oxostearoyl-[acp] + Acyl-carrier protein + CO2 (R07762, EC 2.3.1.179, 2.3.1.41). Catalysed by 3-oxoacyl-[acyl-carrier-protein] synthase I: VN23_07170; 3-oxoacyl-[acyl-carrier-protein] synthase II: VN23_07185, VN23_14905.
- 3-Oxostearoyl-[acp] => (3R)-3-Hydroxyoctadecanoyl-[acyl-carrier protein]. 3-Oxostearoyl-[acp] + NADPH + H+ <=> (3R)-3-Hydroxyoctadecanoyl-[acyl-carrier protein] + NADP+ (R07763, EC 1.1.1.100). Catalysed by 3-oxoacyl-[acyl-carrier protein] reductase: fabG, VN23_09705.
- (3R)-3-Hydroxyoctadecanoyl-[acyl-carrier protein] => (2E)-Octadecenoyl-[acp]. (3R)-3-Hydroxyoctadecanoyl-[acyl-carrier protein] <=> (2E)-Octadecenoyl-[acp] + H2O (R07764, EC 2.3.1.-, 4.2.1.-). Catalysed by 3-hydroxyacyl-[acyl-carrier-protein] dehydratase: VN23_05965.
- (2E)-Octadecenoyl-[acp] => Octadecanoyl-[acyl-carrier protein]. (2E)-Octadecenoyl-[acp] + NADH + H+ <=> Octadecanoyl-[acyl-carrier protein] + NAD+ (R07765, EC 1.3.1.9). Catalysed by enoyl-[acyl-carrier protein] reductase I: VN23_00645, VN23_16410.
- Links Stearoyl-CoA and Oleoyl-CoA. Stearoyl-CoA + 2 Ferrocytochrome b5 + Oxygen + 2 H+ <=> Oleoyl-CoA + 2 Ferricytochrome b5 + 2 H2O (R02222, EC 1.14.19.1). Catalysed by stearoyl-CoA desaturase (Delta-9 desaturase): VN23_20580.

[Modules complete in this genome]
- beta-Oxidation, acyl-CoA synthesis (M00086)
- Fatty acid biosynthesis, initiation (M00082)
- Fatty acid biosynthesis, elongation (M00083)
